A KEGG organism pathway
Organism: Xylella fastidiosa 9a5c (Prokaryotes > Bacteria > other Gammaproteobacteria > Xylella)
Genes are placed on KEGG's reference pathway by orthology. The organism may not use every step.

## Reactions
UDP-N-acetyl-alpha-D-glucosamine => UDP-N-acetyl-3-(1-carboxyvinyl)-D-glucosamine. Phosphoenolpyruvate + UDP-N-acetyl-alpha-D-glucosamine <=> UDP-N-acetyl-3-(1-carboxyvinyl)-D-glucosamine + Orthophosphate (R00660, EC 2.5.1.7). Catalysed by UDP-N-acetylglucosamine 1-carboxyvinyltransferase: XF_1415.
UDP-N-acetyl-3-(1-carboxyvinyl)-D-glucosamine => UDP-N-acetylmuramate. UDP-N-acetylmuramate + NAD+ <=> UDP-N-acetyl-3-(1-carboxyvinyl)-D-glucosamine + NADH + H+ (R03191, EC 1.3.1.98). Catalysed by UDP-N-acetylmuramate dehydrogenase: XF_2572.
UDP-N-acetylmuramate => UDP-N-acetylmuramoyl-L-alanine. ATP + UDP-N-acetylmuramate + L-Alanine <=> ADP + Orthophosphate + UDP-N-acetylmuramoyl-L-alanine (R03193, EC 6.3.2.8). Catalysed by UDP-N-acetylmuramate--alanine ligase: XF_0798.
UDP-N-acetylmuramoyl-L-alanyl-gamma-D-glutamyl-L-lysine + D-Alanyl-D-alanine => UDPMurNAc(oyl-L-Ala-D-gamma-Glu-L-Lys-D-Ala-D-Ala). ATP + UDP-N-acetylmuramoyl-L-alanyl-gamma-D-glutamyl-L-lysine + D-Alanyl-D-alanine <=> ADP + Orthophosphate + UDPMurNAc(oyl-L-Ala-D-gamma-Glu-L-Lys-D-Ala-D-Ala) (R04573, EC 6.3.2.10). Catalysed by UDP-N-acetylmuramoyl-tripeptide--D-alanyl-D-alanine ligase: XF_0794.
UDPMurNAc(oyl-L-Ala-D-gamma-Glu-L-Lys-D-Ala-D-Ala) + di-trans,poly-cis-Undecaprenyl phosphate => MurAc(oyl-L-Ala-D-gamma-Glu-L-Lys-D-Ala-D-Ala)-diphospho-undecaprenol. UDPMurNAc(oyl-L-Ala-D-gamma-Glu-L-Lys-D-Ala-D-Ala) + di-trans,poly-cis-Undecaprenyl phosphate <=> UMP + MurAc(oyl-L-Ala-D-gamma-Glu-L-Lys-D-Ala-D-Ala)-diphospho-undecaprenol (R05629, EC 2.7.8.13). Catalysed by phospho-N-acetylmuramoyl-pentapeptide-transferase: XF_0795.
MurAc(oyl-L-Ala-D-gamma-Glu-L-Lys-D-Ala-D-Ala)-diphospho-undecaprenol => Undecaprenyl-diphospho-N-acetylmuramoyl-(N-acetylglucosamine)-L-alanyl-gamma-D-glutamyl-L-lysyl-D-alanyl-D-alanine. MurAc(oyl-L-Ala-D-gamma-Glu-L-Lys-D-Ala-D-Ala)-diphospho-undecaprenol + UDP-N-acetyl-alpha-D-glucosamine <=> Undecaprenyl-diphospho-N-acetylmuramoyl-(N-acetylglucosamine)-L-alanyl-gamma-D-glutamyl-L-lysyl-D-alanyl-D-alanine + UDP (R05662, EC 2.4.1.227). Catalysed by UDP-N-acetylglucosamine--N-acetylmuramyl-(pentapeptide) pyrophosphoryl-undecaprenol N-acetylglucosamine transferase: XF_0797.
UDP-N-acetylmuramoyl-L-alanyl-D-glutamate => UDP-N-acetylmuramoyl-L-alanyl-gamma-D-glutamyl-meso-2,6-diaminopimelate. ATP + UDP-N-acetylmuramoyl-L-alanyl-D-glutamate + meso-2,6-Diaminoheptanedioate <=> ADP + Orthophosphate + UDP-N-acetylmuramoyl-L-alanyl-gamma-D-glutamyl-meso-2,6-diaminopimelate (R02788, EC 6.3.2.13). Catalysed by UDP-N-acetylmuramoyl-L-alanyl-D-glutamate--2,6-diaminopimelate ligase: XF_0793.
UDP-N-acetylmuramoyl-L-alanyl-gamma-D-glutamyl-meso-2,6-diaminopimelate + D-Alanyl-D-alanine => UDP-N-acetylmuramoyl-L-alanyl-D-glutamyl-6-carboxy-L-lysyl-D-alanyl-D-alanine. ATP + UDP-N-acetylmuramoyl-L-alanyl-gamma-D-glutamyl-meso-2,6-diaminopimelate + D-Alanyl-D-alanine <=> ADP + Orthophosphate + UDP-N-acetylmuramoyl-L-alanyl-D-glutamyl-6-carboxy-L-lysyl-D-alanyl-D-alanine (R04617, EC 6.3.2.10). Catalysed by UDP-N-acetylmuramoyl-tripeptide--D-alanyl-D-alanine ligase: XF_0794.
UDP-N-acetylmuramoyl-L-alanyl-D-glutamyl-6-carboxy-L-lysyl-D-alanyl-D-alanine + di-trans,poly-cis-Undecaprenyl phosphate => Undecaprenyl-diphospho-N-acetylmuramoyl-L-alanyl-D-glutamyl-meso-2,6-diaminopimeloyl-D-alanyl-D-alanine. UDP-N-acetylmuramoyl-L-alanyl-D-glutamyl-6-carboxy-L-lysyl-D-alanyl-D-alanine + di-trans,poly-cis-Undecaprenyl phosphate <=> UMP + Undecaprenyl-diphospho-N-acetylmuramoyl-L-alanyl-D-glutamyl-meso-2,6-diaminopimeloyl-D-alanyl-D-alanine (R05630, EC 2.7.8.13). Catalysed by phospho-N-acetylmuramoyl-pentapeptide-transferase: XF_0795.
Undecaprenyl-diphospho-N-acetylmuramoyl-L-alanyl-D-glutamyl-meso-2,6-diaminopimeloyl-D-alanyl-D-alanine => Undecaprenyl-diphospho-N-acetylmuramoyl-(N-acetylglucosamine)-L-alanyl-D-glutamyl-meso-2,6-diaminopimeloyl-D-alanyl-D-alanine. Undecaprenyl-diphospho-N-acetylmuramoyl-L-alanyl-D-glutamyl-meso-2,6-diaminopimeloyl-D-alanyl-D-alanine + UDP-N-acetyl-alpha-D-glucosamine <=> Undecaprenyl-diphospho-N-acetylmuramoyl-(N-acetylglucosamine)-L-alanyl-D-glutamyl-meso-2,6-diaminopimeloyl-D-alanyl-D-alanine + UDP (R05032, EC 2.4.1.227). Catalysed by UDP-N-acetylglucosamine--N-acetylmuramyl-(pentapeptide) pyrophosphoryl-undecaprenol N-acetylglucosamine transferase: XF_0797.
UDP-N-acetylmuramoyl-L-alanine => UDP-N-acetyl-alpha-D-muramoyl-L-alanyl-L-glutamate. ATP + UDP-N-acetylmuramoyl-L-alanine + L-Glutamate <=> ADP + Orthophosphate + UDP-N-acetyl-alpha-D-muramoyl-L-alanyl-L-glutamate (R12272, EC 6.3.2.53). Catalysed by UDP-N-acetylmuramoyl-L-alanine---L-glutamate ligase: XF_1118.
UDP-N-acetyl-alpha-D-muramoyl-L-alanyl-L-glutamate => UDP-N-acetylmuramoyl-L-alanyl-D-glutamate. ATP + UDP-N-acetyl-alpha-D-muramoyl-L-alanyl-L-glutamate + H2O <=> AMP + Diphosphate + UDP-N-acetylmuramoyl-L-alanyl-D-glutamate (R12271, EC 5.1.1.23). Catalysed by UDP-N-acetyl-alpha-D-muramoyl-L-alanyl-L-glutamate epimerase: XF_1117.
UDP-N-acetyl-3-(1-carboxyvinyl)-D-glucosamine => UDP-N-acetylmuramate. UDP-N-acetylmuramate + NADP+ <=> UDP-N-acetyl-3-(1-carboxyvinyl)-D-glucosamine + NADPH + H+ (R03192, EC 1.3.1.98). Catalysed by UDP-N-acetylmuramate dehydrogenase: XF_2572.
D-Alanine <=> D-Alanyl-D-alanine. ATP + 2 D-Alanine <=> ADP + Orthophosphate + D-Alanyl-D-alanine (R01150, EC 6.3.2.4). Catalysed by D-alanine-D-alanine ligase: XF_0799.
trans,trans-Farnesyl diphosphate => di-trans,poly-cis-Undecaprenyl diphosphate. trans,trans-Farnesyl diphosphate + 8 Isopentenyl diphosphate <=> di-trans,poly-cis-Undecaprenyl diphosphate + 8 Diphosphate (R06447, EC 2.5.1.31). Catalysed by undecaprenyl diphosphate synthase: XF_1050.
di-trans,poly-cis-Undecaprenyl diphosphate => di-trans,poly-cis-Undecaprenyl phosphate. di-trans,poly-cis-Undecaprenyl diphosphate + H2O <=> di-trans,poly-cis-Undecaprenyl phosphate + Orthophosphate (R05627, EC 3.6.1.27). Catalysed by undecaprenyl-diphosphatase: XF_1841.

## Other genes on the map
XF_1715: monofunctional biosynthetic peptidoglycan transglycosylase [K03814; EC 2.4.99.28]
XF_0368: penicillin binding protein 1A [K05366; EC 2.4.99.28, 3.4.16.4]
XF_0884: penicillin binding protein 1B [K05365; EC 2.4.99.28, 3.4.16.4]
XF_2235: bifunctional penicillin binding protein 1C precursor [K05367; EC 2.4.99.28]
XF_1312: penicillin binding protein 2 [K05515; EC 3.4.16.4]
XF_0792: penicillin binding protein 3 [K03587; EC 3.4.16.4]
XF_2230: penicillin binding protein 6 precursor [K07258; EC 3.4.16.4]
XF_1614: penicillin binding protein [K07259; EC 3.4.16.4, 3.4.21.-]
XF_0881: hypothetical protein [K07260; EC 3.4.17.14]

The pathway described above: Peptidoglycan biosynthesis - Xylella fastidiosa 9a5c
KEGG pathway xfa00550
Class: Metabolism > Glycan biosynthesis and metabolism

Peptidoglycan is a macromolecule made of long aminosugar strands cross-linked by short peptides. It forms the cell wall in bacteria surrounding the cytoplasmic membrane. The glycan strands are typically comprised of repeating N-acetylglucosamine (GlcNAc) and N-acetylmuramic acid (MurNAc) disaccharides. Each MurNAc is linked to a peptide of three to five amino acid residues. Disaccharide subunits are first assembled on the cytoplasmic side of the bacterial membrane on a polyisoprenoid anchor (lipid I and II). Polymerization of disaccharide subunits by transglycosylases and cross-linking of glycan strands by transpeptidases occur on the other side of the membrane. Bacterial cell wall biosynthesis inhibitors form a major class of antibiotics.
